One subsystem of ecModel_batch (SysBioChalmers/EnzymeConstrained_humanModels), a genome-scale metabolic model of Homo sapiens: 43 reactions and 13 genes.

1. (arm)
   (13Z)-docosenoyl-CoA + FAD → pmet_HMR_3218  (mitochondria)
   Genes: ACADVL or ACADM or ACAD9

2. (No1)
   6.825e-06 prot_P49748 [extracellular] + pmet_HMR_3218 [mitochondria] → FADH2 [mitochondria] + trans,cis-2,13-docosadienoyl-CoA [mitochondria]
   Genes: ACADVL

3. (No1)
   H2O [mitochondria] + trans,cis-2,13-docosadienoyl-CoA [mitochondria] + 4.9017e-08 prot_P30084 [extracellular] + 4.9017e-08 prot_P40939 [extracellular] + 4.9017e-08 prot_Q08426 [extracellular] → 3(S)-hydroxy-13-cis-docosenoyl-CoA [mitochondria]
   Genes: HADHA and EHHADH and ECHS1

4. (No1)
   3(S)-hydroxy-13-cis-docosenoyl-CoA [mitochondria] + NAD+ [mitochondria] + 1.5288e-07 prot_P40939 [extracellular] + 1.5288e-07 prot_Q16836 [extracellular] + 1.5288e-07 prot_Q99714 [extracellular] → 3-oxo-13cis-docosenoyl-CoA [mitochondria] + H+ [mitochondria] + NADH [mitochondria]
   Genes: HSD17B10 and HADHA and HADH

5. (No1)
   3-oxo-13cis-docosenoyl-CoA [mitochondria] + CoA [mitochondria] + 1.8769e-05 prot_P40939 [extracellular] + 1.8769e-05 prot_P42765 [extracellular] + 1.8769e-05 prot_P55084 [extracellular] → (11Z)-eicosenoyl-CoA [mitochondria] + acetyl-CoA [mitochondria]
   Genes: HADHA and HADHB and ACAA2

6. (arm)
   (11Z)-eicosenoyl-CoA + FAD → pmet_HMR_3222  (mitochondria)
   Genes: ACADVL or ACADM or ACAD9

7. (No1)
   6.825e-06 prot_P49748 [extracellular] + pmet_HMR_3222 [mitochondria] → FADH2 [mitochondria] + trans,cis-2,11-eicosadienoyl-CoA [mitochondria]
   Genes: ACADVL

8. (No1)
   H2O [mitochondria] + trans,cis-2,11-eicosadienoyl-CoA [mitochondria] + 4.9017e-08 prot_P30084 [extracellular] + 4.9017e-08 prot_P40939 [extracellular] + 4.9017e-08 prot_Q08426 [extracellular] → 3(S)-hydroxy-11-cis-eicosenoyl-CoA [mitochondria]
   Genes: HADHA and EHHADH and ECHS1

9. (No1)
   3(S)-hydroxy-11-cis-eicosenoyl-CoA [mitochondria] + NAD+ [mitochondria] + 1.5288e-07 prot_P40939 [extracellular] + 1.5288e-07 prot_Q16836 [extracellular] + 1.5288e-07 prot_Q99714 [extracellular] → 3-oxo-11-cis-eicosenoyl-CoA [mitochondria] + H+ [mitochondria] + NADH [mitochondria]
   Genes: HSD17B10 and HADHA and HADH

10. (No1)
   3-oxo-11-cis-eicosenoyl-CoA [mitochondria] + CoA [mitochondria] + 1.8769e-05 prot_P40939 [extracellular] + 1.8769e-05 prot_P42765 [extracellular] + 1.8769e-05 prot_P55084 [extracellular] → acetyl-CoA [mitochondria] + oleoyl-CoA [mitochondria]
   Genes: HADHA and HADHB and ACAA2

11. (arm)
   FAD + oleoyl-CoA → pmet_HMR_3226  (mitochondria)
   Genes: ACADVL or ACADM or ACAD9

12. (No1)
   6.825e-06 prot_P49748 [extracellular] + pmet_HMR_3226 [mitochondria] → FADH2 [mitochondria] + trans,cis-octadeca-2,9-dienoyl-CoA [mitochondria]
   Genes: ACADVL

13. (No1)
   H2O [mitochondria] + trans,cis-octadeca-2,9-dienoyl-CoA [mitochondria] + 4.9017e-08 prot_P30084 [extracellular] + 4.9017e-08 prot_P40939 [extracellular] + 4.9017e-08 prot_Q08426 [extracellular] → (S)-3-hydroxyoleyleoyl-CoA [mitochondria]
   Genes: HADHA and EHHADH and ECHS1

14. (No1)
   (S)-3-hydroxyoleyleoyl-CoA [mitochondria] + NAD+ [mitochondria] + 1.5288e-07 prot_P40939 [extracellular] + 1.5288e-07 prot_Q16836 [extracellular] + 1.5288e-07 prot_Q99714 [extracellular] → 3-oxooleoyl-CoA [mitochondria] + H+ [mitochondria] + NADH [mitochondria]
   Genes: HSD17B10 and HADHA and HADH

15. (No1)
   3-oxooleoyl-CoA [mitochondria] + CoA [mitochondria] + 1.8769e-05 prot_P40939 [extracellular] + 1.8769e-05 prot_P42765 [extracellular] + 1.8769e-05 prot_P55084 [extracellular] → 7-hexadecenoyl-CoA [mitochondria] + acetyl-CoA [mitochondria]
   Genes: HADHA and HADHB and ACAA2

16. (arm)
   7-hexadecenoyl-CoA + FAD → pmet_HMR_3230  (mitochondria)
   Genes: ACADVL or ACADM or ACAD9

17. (No1)
   6.825e-06 prot_P49748 [extracellular] + pmet_HMR_3230 [mitochondria] → FADH2 [mitochondria] + trans,cis-hexadeca-2,7-dienoyl-CoA [mitochondria]
   Genes: ACADVL

18. (No1)
   H2O [mitochondria] + trans,cis-hexadeca-2,7-dienoyl-CoA [mitochondria] + 4.9017e-08 prot_P30084 [extracellular] + 4.9017e-08 prot_P40939 [extracellular] + 4.9017e-08 prot_Q08426 [extracellular] → (S)-3-hydroxy-7-hexadecenoyl-CoA [mitochondria]
   Genes: HADHA and EHHADH and ECHS1

19. (No1)
   (S)-3-hydroxy-7-hexadecenoyl-CoA [mitochondria] + NAD+ [mitochondria] + 1.5288e-07 prot_P40939 [extracellular] + 1.5288e-07 prot_Q16836 [extracellular] + 1.5288e-07 prot_Q99714 [extracellular] → 3-oxo-7-hexadecenoyl-CoA [mitochondria] + H+ [mitochondria] + NADH [mitochondria]
   Genes: HSD17B10 and HADHA and HADH

20. (No1)
   3-oxo-7-hexadecenoyl-CoA [mitochondria] + CoA [mitochondria] + 1.8769e-05 prot_P40939 [extracellular] + 1.8769e-05 prot_P42765 [extracellular] + 1.8769e-05 prot_P55084 [extracellular] → 5-tetradecenoyl-CoA [mitochondria] + acetyl-CoA [mitochondria]
   Genes: HADHA and HADHB and ACAA2

21. (arm)
   5-tetradecenoyl-CoA + FAD → pmet_HMR_3234  (mitochondria)
   Genes: ACADVL or ACADM or ACAD9

22. (No1)
   6.825e-06 prot_P49748 [extracellular] + pmet_HMR_3234 [mitochondria] → FADH2 [mitochondria] + trans,cis-myristo-2,5-dienoyl-CoA [mitochondria]
   Genes: ACADVL

23. (No1)
   H2O [mitochondria] + trans,cis-myristo-2,5-dienoyl-CoA [mitochondria] + 4.9017e-08 prot_P30084 [extracellular] + 4.9017e-08 prot_P40939 [extracellular] + 4.9017e-08 prot_Q08426 [extracellular] → cis-(3S)-hydroxytetradec-5-enoyl-CoA [mitochondria]
   Genes: HADHA and EHHADH and ECHS1

24. (No1)
   cis-(3S)-hydroxytetradec-5-enoyl-CoA [mitochondria] + NAD+ [mitochondria] + 1.5288e-07 prot_P40939 [extracellular] + 1.5288e-07 prot_Q16836 [extracellular] + 1.5288e-07 prot_Q99714 [extracellular] → 3-oxomyrist-5-enoyl-CoA [mitochondria] + H+ [mitochondria] + NADH [mitochondria]
   Genes: HSD17B10 and HADHA and HADH

25. (No1)
   3-oxomyrist-5-enoyl-CoA [mitochondria] + CoA [mitochondria] + 1.8769e-05 prot_P40939 [extracellular] + 1.8769e-05 prot_P42765 [extracellular] + 1.8769e-05 prot_P55084 [extracellular] → (3Z)-dodecenoyl-CoA [mitochondria] + acetyl-CoA [mitochondria]
   Genes: HADHA and HADHB and ACAA2

26. (reversible) (arm)
   (3Z)-dodecenoyl-CoA → pmet_HMR_3239_REV  (mitochondria)
   Genes: ECH1 or ECI1 or ECI2

27. (reversible) (No1)
   5.6805e-08 prot_Q13011 [extracellular] + pmet_HMR_3239_REV [mitochondria] → (2E)-dodecenoyl-CoA [mitochondria]
   Genes: ECH1

28. (arm)
   (2E)-dodecenoyl-CoA → pmet_HMR_3239  (mitochondria)
   Genes: ECH1 or ECI1 or ECI2

29. (No1)
   5.6805e-08 prot_Q13011 [extracellular] + pmet_HMR_3239 [mitochondria] → (3Z)-dodecenoyl-CoA [mitochondria]
   Genes: ECH1

30. (No2)
   1.0175e-05 prot_P42126 [extracellular] + pmet_HMR_3239 [mitochondria] → (3Z)-dodecenoyl-CoA [mitochondria]
   Genes: ECI1

31. (No3)
   1.0175e-05 prot_O75521 [extracellular] + pmet_HMR_3239 [mitochondria] → (3Z)-dodecenoyl-CoA [mitochondria]
   Genes: ECI2

32. (reversible) (No2)
   1.0175e-05 prot_P42126 [extracellular] + pmet_HMR_3239_REV [mitochondria] → (2E)-dodecenoyl-CoA [mitochondria]
   Genes: ECI1

33. (reversible) (No3)
   1.0175e-05 prot_O75521 [extracellular] + pmet_HMR_3239_REV [mitochondria] → (2E)-dodecenoyl-CoA [mitochondria]
   Genes: ECI2

34. (No2)
   1.4468e-05 prot_P11310 [extracellular] + pmet_HMR_3234 [mitochondria] → FADH2 [mitochondria] + trans,cis-myristo-2,5-dienoyl-CoA [mitochondria]
   Genes: ACADM

35. (No3)
   2.8637e-08 prot_Q9H845 [extracellular] + pmet_HMR_3234 [mitochondria] → FADH2 [mitochondria] + trans,cis-myristo-2,5-dienoyl-CoA [mitochondria]
   Genes: ACAD9

36. (No2)
   1.4468e-05 prot_P11310 [extracellular] + pmet_HMR_3230 [mitochondria] → FADH2 [mitochondria] + trans,cis-hexadeca-2,7-dienoyl-CoA [mitochondria]
   Genes: ACADM

37. (No3)
   2.8637e-08 prot_Q9H845 [extracellular] + pmet_HMR_3230 [mitochondria] → FADH2 [mitochondria] + trans,cis-hexadeca-2,7-dienoyl-CoA [mitochondria]
   Genes: ACAD9

38. (No2)
   1.4468e-05 prot_P11310 [extracellular] + pmet_HMR_3226 [mitochondria] → FADH2 [mitochondria] + trans,cis-octadeca-2,9-dienoyl-CoA [mitochondria]
   Genes: ACADM

39. (No3)
   2.8637e-08 prot_Q9H845 [extracellular] + pmet_HMR_3226 [mitochondria] → FADH2 [mitochondria] + trans,cis-octadeca-2,9-dienoyl-CoA [mitochondria]
   Genes: ACAD9

40. (No2)
   1.4468e-05 prot_P11310 [extracellular] + pmet_HMR_3222 [mitochondria] → FADH2 [mitochondria] + trans,cis-2,11-eicosadienoyl-CoA [mitochondria]
   Genes: ACADM

41. (No3)
   2.8637e-08 prot_Q9H845 [extracellular] + pmet_HMR_3222 [mitochondria] → FADH2 [mitochondria] + trans,cis-2,11-eicosadienoyl-CoA [mitochondria]
   Genes: ACAD9

42. (No2)
   1.4468e-05 prot_P11310 [extracellular] + pmet_HMR_3218 [mitochondria] → FADH2 [mitochondria] + trans,cis-2,13-docosadienoyl-CoA [mitochondria]
   Genes: ACADM

43. (No3)
   2.8637e-08 prot_Q9H845 [extracellular] + pmet_HMR_3218 [mitochondria] → FADH2 [mitochondria] + trans,cis-2,13-docosadienoyl-CoA [mitochondria]
   Genes: ACAD9

Subsystem: Beta oxidation of unsaturated fatty acids (n-9) (mitochondrial)